One subsystem of AGORA2 Streptococcus agalactiae FSL S3 023, a genome-scale metabolic model of Streptococcus agalactiae FSL S3 023, version 2.01: 120 reactions and 9 genes.

1. 10-methyl-undecanoyl-ACPmalonyl-[acyl-carrier-protein] C-acyltransferase (decarboxylating), EC 2.3.1.41
   10-methyl-undecanoyl-ACP + H+ + Malonyl-[acyl-carrier protein] → 12-methyl-3-oxo-tridecanoyl-ACP + acyl carrier protein + CO2  (cytosol)
   Genes: SAG0036_RS117520 and (SAG0036_RS117495 or SAG0036_RS112705)

2. 12-methyl-3-oxo-tridecanoyl-ACPNADP+ oxidoreductase, EC 1.1.1.100
   12-methyl-3-oxo-tridecanoyl-ACP + H+ + NADPH ⇌ 12-methyl-3-hydroxy-tridecanoyl-ACP + NADP+  (cytosol)
   Genes: SAG0036_RS112670 or SAG0036_RS117500

3. 12-methyl-tridecanoyl-ACPmalonyl-[acyl-carrier-protein] C-acyltransferase (decarboxylating), EC 2.3.1.41
   12-methyl-tridecanoyl-ACP + H+ + Malonyl-[acyl-carrier protein] → 14-methyl-3-oxo-pentadecanoyl-ACP + acyl carrier protein + CO2  (cytosol)
   Genes: SAG0036_RS117520 and (SAG0036_RS117495 or SAG0036_RS112705)

4. 14-methyl-3-oxo-pentadecanoyl-ACPNADP+ oxidoreductase, EC 1.1.1.100
   14-methyl-3-oxo-pentadecanoyl-ACP + H+ + NADPH ⇌ 14-methyl-3-hydroxy-pentadecanoyl-ACP + NADP+  (cytosol)
   Genes: SAG0036_RS112670 or SAG0036_RS117500

5. 2-methylpropionyl-ACPmalonyl-[acyl-carrier-protein] C-acyltransferase (decarboxylating), EC 2.3.1.41
   2-methylpropionyl-ACP,isobutyryl-ACP + H+ + Malonyl-[acyl-carrier protein] → 4-methyl-3-oxo-pentanoyl-ACP + acyl carrier protein + CO2  (cytosol)
   Genes: SAG0036_RS117520 and (SAG0036_RS117495 or SAG0036_RS112705)

6. 4-methyl-3-oxo-pentanoyl-ACPNADP+ oxidoreductase, EC 1.1.1.100
   4-methyl-3-oxo-pentanoyl-ACP + H+ + NADPH ⇌ 4-methyl-3-hydroxy-pentanoyl-ACP + NADP+  (cytosol)
   Genes: SAG0036_RS117500 or SAG0036_RS112670

7. 3-methylbutanoyl-ACPmalonyl-[acyl-carrier-protein] C-acyltransferase (decarboxylating), EC 2.3.1.41
   3-methylbutanoyl-ACP,isovaleryl-ACP + H+ + Malonyl-[acyl-carrier protein] → 5-methyl-3-oxo-hexanoyl-ACP + acyl carrier protein + CO2  (cytosol)
   Genes: SAG0036_RS117520 and (SAG0036_RS112705 or SAG0036_RS117495)

8. 5-methyl-3-oxo-hexanoyl-ACPNADP+ oxidoreductase, EC 1.1.1.100
   5-methyl-3-oxo-hexanoyl-ACP + H+ + NADPH ⇌ 5-methyl-3-hydroxy-hexanoyl-ACP + NADP+  (cytosol)
   Genes: SAG0036_RS112670 or SAG0036_RS117500

9. 5-methyl-3-hydroxy-hexanoyl-ACP hydro-lyase, EC 4.2.1.59
   5-methyl-3-hydroxy-hexanoyl-ACP → 5-methyl-trans-hex-2-enoyl-ACP + H2O  (cytosol)

10. 5mthex2eACP[c][e]:nad[c]P+ oxidoreductase (A-specific), EC 1.3.1.10
   5-methyl-trans-hex-2-enoyl-ACP + H+ + NADPH → 5-methyl-hexanoyl-ACP + NADP+  (cytosol)

11. 5-methyl-hexanoyl-ACPmalonyl-[acyl-carrier-protein] C-acyltransferase (decarboxylating), EC 2.3.1.41
   5-methyl-hexanoyl-ACP + H+ + Malonyl-[acyl-carrier protein] → 7-methyl-3-oxo-octanoyl-ACP + acyl carrier protein + CO2  (cytosol)
   Genes: (SAG0036_RS117495 or SAG0036_RS112705) and SAG0036_RS117520

12. 7-methyl-3-oxo-octanoyl-ACPNADP+ oxidoreductase, EC 1.1.1.100
   7-methyl-3-oxo-octanoyl-ACP + H+ + NADPH ⇌ 7-methyl-3-hydroxy-octanoyl-ACP + NADP+  (cytosol)
   Genes: SAG0036_RS112670 or SAG0036_RS117500

13. 7-methyl-3-hydroxy-octanoyl-ACP hydro-lyase, EC 4.2.1.59
   7-methyl-3-hydroxy-octanoyl-ACP → 7-methyl-trans-oct-2-enoyl-ACP + H2O  (cytosol)

14. 7mtoct2eACP[c][e]:nad[c]P+ oxidoreductase (A-specific), EC 1.3.1.10
   7-methyl-trans-oct-2-enoyl-ACP + H+ + NADPH → 7-methyl-octanoyl-ACP + NADP+  (cytosol)

15. 7-methyl-octanoyl-ACPmalonyl-[acyl-carrier-protein] C-acyltransferase (decarboxylating), EC 2.3.1.41
   7-methyl-octanoyl-ACP + H+ + Malonyl-[acyl-carrier protein] → 9-methyl-3-oxo-decanoyl-ACP + acyl carrier protein + CO2  (cytosol)
   Genes: SAG0036_RS117520 and (SAG0036_RS117495 or SAG0036_RS112705)

16. 9-methyl-3-oxo-decanoyl-ACPNADP+ oxidoreductase, EC 1.1.1.100
   9-methyl-3-oxo-decanoyl-ACP + H+ + NADPH ⇌ 9-methyl-3-hydroxy-decanoyl-ACP + NADP+  (cytosol)
   Genes: SAG0036_RS117500 or SAG0036_RS112670

17. 9-methyl-3-hydroxy-decanoyl-ACP hydro-lyase, EC 4.2.1.59
   9-methyl-3-hydroxy-decanoyl-ACP → 9-methyl-trans-dec-2-enoyl-ACP + H2O  (cytosol)

18. 9-methyl-trans-dec-2-enoyl-ACPNAD+ oxidoreductase (A-specific), EC 1.3.1.9
   9-methyl-trans-dec-2-enoyl-ACP + H+ + NADH → 9-methyl-decanoyl-ACP + NAD+  (cytosol)

19. 9-methyl-decanoyl-ACPmalonyl-[acyl-carrier-protein] C-acyltransferase (decarboxylating), EC 2.3.1.41
   9-methyl-decanoyl-ACP + H+ + Malonyl-[acyl-carrier protein] → 11-methyl-3-oxo-dodecanoyl-ACP + acyl carrier protein + CO2  (cytosol)
   Genes: SAG0036_RS117520 and (SAG0036_RS117495 or SAG0036_RS112705)

20. 11-methyl-3-oxo-dodecanoyl-ACPNADP+ oxidoreductase, EC 1.1.1.100
   11-methyl-3-oxo-dodecanoyl-ACP + H+ + NADPH ⇌ 11-methyl-3-hydroxy-dodecanoyl-ACP + NADP+  (cytosol)
   Genes: SAG0036_RS117500 or SAG0036_RS112670

21. 11-methyl-3-hydroxy-dodecanoyl-ACP hydro-lyase, EC 4.2.1.59
   11-methyl-3-hydroxy-dodecanoyl-ACP → 11-methyl-trans-dodec-2-enoyl-ACP + H2O  (cytosol)

22. 11-methyl-trans-dodec-2-enoyl-ACPNAD+ oxidoreductase (A-specific), EC 1.3.1.9
   11-methyl-trans-dodec-2-enoyl-ACP + H+ + NADH → 11-methyl-dodecanoyl-ACP + NAD+  (cytosol)

23. 11-methyl-dodecanoyl-ACPmalonyl-[acyl-carrier-protein] C-acyltransferase (decarboxylating), EC 2.3.1.41
   11-methyl-dodecanoyl-ACP + H+ + Malonyl-[acyl-carrier protein] → 13-methyl-3-oxo-tetra-decanoyl-ACP + acyl carrier protein + CO2  (cytosol)
   Genes: (SAG0036_RS112705 or SAG0036_RS117495) and SAG0036_RS117520

24. 13-methyl-3-oxo-tetra-decanoyl-ACPNADP+ oxidoreductase, EC 1.1.1.100
   13-methyl-3-oxo-tetra-decanoyl-ACP + H+ + NADPH ⇌ 13-methyl-3-hydroxy-tetra-decanoyl-ACP + NADP+  (cytosol)
   Genes: SAG0036_RS112670 or SAG0036_RS117500

25. 13-methyl-3-hydroxy-tetra-decanoyl-ACP hydro-lyase, EC 4.2.1.59
   13-methyl-3-hydroxy-tetra-decanoyl-ACP → 13-methyl-trans-tetra-dec-2-enoyl-ACP + H2O  (cytosol)

26. 13-methyl-trans-tetra-dec-2-enoyl-ACPNAD+ oxidoreductase (A-specific), EC 1.3.1.9
   13-methyl-trans-tetra-dec-2-enoyl-ACP + H+ + NADH → 13-methyl-tetra-decanoyl-ACP + NAD+  (cytosol)

27. 13-methyl-tetra-decanoyl-ACPmalonyl-[acyl-carrier-protein] C-acyltransferase (decarboxylating), EC 2.3.1.41
   13-methyl-tetra-decanoyl-ACP + H+ + Malonyl-[acyl-carrier protein] → 15-methyl-3-oxo-hexa-decanoyl-ACP + acyl carrier protein + CO2  (cytosol)
   Genes: (SAG0036_RS112705 or SAG0036_RS117495) and SAG0036_RS117520

28. 15-methyl-3-oxo-hexa-decanoyl-ACPNADP+ oxidoreductase, EC 1.1.1.100
   15-methyl-3-oxo-hexa-decanoyl-ACP + H+ + NADPH ⇌ 15-methyl-3-hydroxy-hexa-decanoyl-ACP + NADP+  (cytosol)
   Genes: SAG0036_RS117500 or SAG0036_RS112670

29. 15-methyl-3-hydroxy-hexa-decanoyl-ACP hydro-lyase, EC 4.2.1.59
   15-methyl-3-hydroxy-hexa-decanoyl-ACP → 15-methyl-trans-hexa-dec-2-enoyl-ACP + H2O  (cytosol)

30. 15mtpalm2eACP[c][e]:nad[c]P+ oxidoreductase (A-specific), EC 1.3.1.10
   15-methyl-trans-hexa-dec-2-enoyl-ACP + H+ + NADPH → 15-methyl-hexa-decanoyl-ACP + NADP+  (cytosol)

31. 4-methyl-3-oxo-hexanoyl-ACPmalonyl-[acyl-carrier-protein] C-acyltransferase (decarboxylating), EC 2.3.1.41
   2-methylbutanoyl-ACP,2-methylbutyryl-ACP + H+ + Malonyl-[acyl-carrier protein] → 4-methyl-3-oxo-hexanoyl-ACP + acyl carrier protein + CO2  (cytosol)
   Genes: SAG0036_RS117520 and (SAG0036_RS112705 or SAG0036_RS117495)

32. 4-methyl-3-oxo-hexanoyl-ACPNADP+ oxidoreductase, EC 1.1.1.100
   4-methyl-3-oxo-hexanoyl-ACP + H+ + NADPH ⇌ 4-methyl-3-hydroxy-hexanoyl-ACP + NADP+  (cytosol)
   Genes: SAG0036_RS117500 or SAG0036_RS112670

33. 4-methyl-3-hydroxy-hexanoyl-ACP hydro-lyase, EC 4.2.1.59
   4-methyl-3-hydroxy-hexanoyl-ACP → 4-methyl-trans-hex-2-enoyl-ACP + H2O  (cytosol)

34. 4mthex2eACP[c][e]:nad[c]P+ oxidoreductase (A-specific), EC 1.3.1.10
   4-methyl-trans-hex-2-enoyl-ACP + H+ + NADPH → 4-methyl-hexanoyl-ACP + NADP+  (cytosol)

35. 4-methyl-hexanoyl-ACPmalonyl-[acyl-carrier-protein] C-acyltransferase (decarboxylating), EC 2.3.1.41
   4-methyl-hexanoyl-ACP + H+ + Malonyl-[acyl-carrier protein] → 6-methyl-3-oxo-octanoyl-ACP + acyl carrier protein + CO2  (cytosol)
   Genes: (SAG0036_RS117495 or SAG0036_RS112705) and SAG0036_RS117520

36. 6-methyl-3-oxo-octanoyl-ACPNADP+ oxidoreductase, EC 1.1.1.100
   6-methyl-3-oxo-octanoyl-ACP + H+ + NADPH ⇌ 6-methyl-3-hydroxy-octanoyl-ACP + NADP+  (cytosol)
   Genes: SAG0036_RS117500 or SAG0036_RS112670

37. 6-methyl-3-hydroxy-octanoyl-ACP hydro-lyase, EC 4.2.1.59
   6-methyl-3-hydroxy-octanoyl-ACP → 6-methyl-trans-oct-2-enoyl-ACP + H2O  (cytosol)

38. 6-methyl-trans-oct-2-enoyl-ACPNAD+ oxidoreductase (A-specific), EC 1.3.1.9
   6-methyl-trans-oct-2-enoyl-ACP + H+ + NADH → 6-methyl-octanoyl-ACP + NAD+  (cytosol)

39. 6-methyl-octanoyl-ACPmalonyl-[acyl-carrier-protein] C-acyltransferase (decarboxylating), EC 2.3.1.41
   6-methyl-octanoyl-ACP + H+ + Malonyl-[acyl-carrier protein] → 8-methyl-3-oxo-decanoyl-ACP + acyl carrier protein + CO2  (cytosol)
   Genes: (SAG0036_RS117495 or SAG0036_RS112705) and SAG0036_RS117520

40. 8-methyl-3-oxo-decanoyl-ACPNADP+ oxidoreductase, EC 1.1.1.100
   8-methyl-3-oxo-decanoyl-ACP + H+ + NADPH ⇌ 8-methyl-3-hydroxy-decanoyl-ACP + NADP+  (cytosol)
   Genes: SAG0036_RS117500 or SAG0036_RS112670

41. 8-methyl-3-hydroxy-decanoyl-ACP hydro-lyase, EC 4.2.1.59
   8-methyl-3-hydroxy-decanoyl-ACP → 8-methyl-trans-dec-2-enoyl-ACP + H2O  (cytosol)

42. 8-methyl-trans-dec-2-enoyl-ACPNAD+ oxidoreductase (A-specific), EC 1.3.1.9
   8-methyl-trans-dec-2-enoyl-ACP + H+ + NADH → 8-methyl-decanoyl-ACP + NAD+  (cytosol)

43. 8-methyl-decanoyl-ACPmalonyl-[acyl-carrier-protein] C-acyltransferase (decarboxylating), EC 2.3.1.41
   8-methyl-decanoyl-ACP + H+ + Malonyl-[acyl-carrier protein] → 10-methyl-3-oxo-dodecanoyl-ACP + acyl carrier protein + CO2  (cytosol)
   Genes: (SAG0036_RS112705 or SAG0036_RS117495) and SAG0036_RS117520

44. 10-methyl-3-oxo-dodecanoyl-ACPNADP+ oxidoreductase, EC 1.1.1.100
   10-methyl-3-oxo-dodecanoyl-ACP + H+ + NADPH ⇌ 10-methyl-3-hydroxy-dodecanoyl-ACP + NADP+  (cytosol)
   Genes: SAG0036_RS117500 or SAG0036_RS112670

45. 10-methyl-3-hydroxy-dodecanoyl-ACP hydro-lyase, EC 4.2.1.59
   10-methyl-3-hydroxy-dodecanoyl-ACP → 10-methyl-trans-dodec-2-enoyl-ACP + H2O  (cytosol)

46. 10mtddec2eACP[c][e]:nad[c]P+ oxidoreductase (A-specific), EC 1.3.1.10
   10-methyl-trans-dodec-2-enoyl-ACP + H+ + NADPH → 10-methyl-dodecanoyl-ACP + NADP+  (cytosol)

47. 10-methyl-dodecanoyl-ACPmalonyl-[acyl-carrier-protein] C-acyltransferase (decarboxylating), EC 2.3.1.41
   10-methyl-dodecanoyl-ACP + H+ + Malonyl-[acyl-carrier protein] → 12-methyl-3-oxo-tetra-decanoyl-ACP + acyl carrier protein + CO2  (cytosol)
   Genes: SAG0036_RS117520 and (SAG0036_RS112705 or SAG0036_RS117495)

48. 12-methyl-3-oxo-tetra-decanoyl-ACPNADP+ oxidoreductase, EC 1.1.1.100
   12-methyl-3-oxo-tetra-decanoyl-ACP + H+ + NADPH ⇌ 12-methyl-3-hydroxy-tetra-decanoyl-ACP + NADP+  (cytosol)
   Genes: SAG0036_RS112670 or SAG0036_RS117500

49. 12-methyl-3-hydroxy-tetra-decanoyl-ACP hydro-lyase, EC 4.2.1.59
   12-methyl-3-hydroxy-tetra-decanoyl-ACP → 12-methyl-trans-tetra-dec-2-enoyl-ACP + H2O  (cytosol)

50. 12-methyl-trans-tetra-dec-2-enoyl-ACPNAD+ oxidoreductase (A-specific), EC 1.3.1.9
   12-methyl-trans-tetra-dec-2-enoyl-ACP + H+ + NADH → 12-methyl-tetra-decanoyl-ACP + NAD+  (cytosol)

51. 12-methyl-tetra-decanoyl-ACPmalonyl-[acyl-carrier-protein] C-acyltransferase (decarboxylating), EC 2.3.1.41
   12-methyl-tetra-decanoyl-ACP + H+ + Malonyl-[acyl-carrier protein] → 14-methyl-3-oxo-hexa-decanoyl-ACP + acyl carrier protein + CO2  (cytosol)
   Genes: SAG0036_RS117520 and (SAG0036_RS112705 or SAG0036_RS117495)

52. 14-methyl-3-oxo-hexa-decanoyl-ACPNADP+ oxidoreductase, EC 1.1.1.100
   14-methyl-3-oxo-hexa-decanoyl-ACP + H+ + NADPH ⇌ 14-methyl-3-hydroxy-hexa-decanoyl-ACP + NADP+  (cytosol)
   Genes: SAG0036_RS112670 or SAG0036_RS117500

53. 14-methyl-3-hydroxy-hexa-decanoyl-ACP hydro-lyase, EC 4.2.1.59
   14-methyl-3-hydroxy-hexa-decanoyl-ACP → 14-methyl-trans-hexa-dec-2-enoyl-ACP + H2O  (cytosol)

54. 14mtpalm2eACP[c][e]:nad[c]P+ oxidoreductase (A-specific), EC 1.3.1.10
   14-methyl-trans-hexa-dec-2-enoyl-ACP + H+ + NADPH → 14-methyl-hexa-decanoyl-ACP + NADP+  (cytosol)

55. 4-methyl-pentanoyl-ACPmalonyl-[acyl-carrier-protein] C-acyltransferase (decarboxylating), EC 2.3.1.41
   4-methyl-pentanoyl-ACP + H+ + Malonyl-[acyl-carrier protein] → 6-methyl-3-oxo-heptanoyl-ACP + acyl carrier protein + CO2  (cytosol)
   Genes: (SAG0036_RS117495 or SAG0036_RS112705) and SAG0036_RS117520

56. 6-methyl-3-oxo-heptanoyl-ACPNADP+ oxidoreductase, EC 1.1.1.100
   6-methyl-3-oxo-heptanoyl-ACP + H+ + NADPH ⇌ 6-methyl-3-hydroxy-heptanoyl-ACP + NADP+  (cytosol)
   Genes: SAG0036_RS117500 or SAG0036_RS112670

57. 6-methyl-heptanoyl-ACPmalonyl-[acyl-carrier-protein] C-acyltransferase (decarboxylating), EC 2.3.1.41
   6-methyl-heptanoyl-ACP + H+ + Malonyl-[acyl-carrier protein] → 8-methyl-3-oxo-nonanoyl-ACP + acyl carrier protein + CO2  (cytosol)
   Genes: SAG0036_RS117520 and (SAG0036_RS117495 or SAG0036_RS112705)

58. 8-methyl-3-oxo-nonanoyl-ACPNADP+ oxidoreductase, EC 1.1.1.100
   8-methyl-3-oxo-nonanoyl-ACP + H+ + NADPH ⇌ 8-methyl-3-hydroxy-nonanoyl-ACP + NADP+  (cytosol)
   Genes: SAG0036_RS117500 or SAG0036_RS112670

59. 8-methyl-nonanoyl-ACPmalonyl-[acyl-carrier-protein] C-acyltransferase (decarboxylating), EC 2.3.1.41
   8-methyl-nonanoyl-ACP + H+ + Malonyl-[acyl-carrier protein] → 10-methyl-3-oxo-undecanoyl-ACP + acyl carrier protein + CO2  (cytosol)
   Genes: SAG0036_RS117520 and (SAG0036_RS112705 or SAG0036_RS117495)

60. 10-methyl-3-oxo-undecanoyl-ACPNADP+ oxidoreductase, EC 1.1.1.100
   10-methyl-3-oxo-undecanoyl-ACP + H+ + NADPH ⇌ 10-methyl-3-hydroxy-undecanoyl-ACP + NADP+  (cytosol)
   Genes: SAG0036_RS117500 or SAG0036_RS112670

61. 3-hydroxyacyl-CoA dehydratase (3-hydroxyisobutyryl-CoA), EC 4.2.1.17
   2-Methylprop-2-enoyl-CoA + H2O → (S)-3-Hydroxyisobutyryl-CoA  (cytosol)
   Genes: WP_000667365.1

62. 2-Methylprop-2-enoyl-CoA (2-Methylbut-2-enoyl-CoA), EC 4.2.1.17
   2-methylcrotonoyl-CoA(4-) + H2O ⇌ (2S,3S)-3-hydroxy-2-methylbutanoyl-CoA(4-)  (cytosol)
   Genes: WP_000667365.1

63. 3-hydroxyacyl-CoA dehydrogenase (2-Methylacetoacetyl-CoA), EC 1.1.1.35
   (2S,3S)-3-hydroxy-2-methylbutanoyl-CoA(4-) + NAD+ ⇌ 2-methylacetoacetyl-CoA(4-) + H+ + NADH  (cytosol)
   Genes: (unknown gene and SAG0036_RS115560) or SAG0036_RS115560

64. Fatty-Acid- Coenzyme A Ligase (Tetradecanoate), EC 6.2.1.3
   ATP + CoA + tetradecanoate (n-C14:0) → AMP + Diphosphate + Tetradecanoyl-CoA (n-C14:0CoA)  (cytosol)
   Genes: WP_000894040.1 or SAG0036_RS118310

65. C160 Fatty Acid Activation, EC 6.2.1.3
   ATP + CoA + Hexadecanoate (n-C16:0) → AMP + Palmitoyl-CoA (n-C16:0CoA) + Diphosphate  (cytosol)
   Genes: WP_000894040.1 or SAG0036_RS118310

66. Fatty-Acid- Coenzyme A Ligase (Hexadecenoate)
   ATP + CoA + Hexadecenoate (n-C16:1) ⇌ AMP + Hexadecenoyl-CoA (n-C16:1CoA) + Diphosphate  (cytosol)
   Genes: WP_000894040.1 or SAG0036_RS118310

67. C180 Fatty Acid Activation, EC 6.2.1.3
   ATP + CoA + octadecanoate (n-C18:0) → AMP + Diphosphate + Stearoyl-CoA (n-C18:0CoA)  (cytosol)
   Genes: SAG0036_RS118310 or WP_000894040.1

68. C181 Fatty Acid Activation, EC 6.2.1.3
   ATP + CoA + octadecenoate (n-C18:1) → AMP + Octadecenoyl-CoA (n-C18:1CoA) + Diphosphate  (cytosol)
   Genes: WP_000894040.1 or SAG0036_RS118310

69. fatty-acid--CoA ligase (ANTEISO15), EC 6.2.1.3
   ATP + CoA + Fatty acid (Anteiso-C15:0) ⇌ fa4coa,Anteiso-C15:0 CoA Anteisopentadecanoyl-CoA + AMP + Diphosphate  (cytosol)
   Genes: WP_000894040.1 or SAG0036_RS118310

70. fatty-acid--CoA ligase (ANTEISO17), EC 6.2.1.3
   ATP + CoA + Fatty acid (Anteiso-C17:0) ⇌ fa12coa,Anteiso-C17:0 CoA Anteisoheptadecanoyl-CoA + AMP + Diphosphate  (cytosol)
   Genes: WP_000894040.1 or SAG0036_RS118310

71. fatty-acid--CoA ligase (ISO14), EC 6.2.1.3
   ATP + CoA + Fatty acid (Iso-C14:0) ⇌ AMP + fa1coa,Iso-C14:0 CoA Isotetradecanoyl-CoA + Diphosphate  (cytosol)
   Genes: WP_000894040.1 or SAG0036_RS118310

72. fatty-acid--CoA ligase (ISO15), EC 6.2.1.3
   ATP + CoA + Fatty acid (Iso-C15:0) ⇌ AMP + fa3coa,Iso-C15:0 CoA Isopentadecanoyl-CoA + Diphosphate  (cytosol)
   Genes: SAG0036_RS118310 or WP_000894040.1

73. fatty-acid--CoA ligase (ISO16), EC 6.2.1.3
   ATP + CoA + Fatty acid (iso-C16:0) ⇌ AMP + fa6coa,Iso-C16:0 CoA Isohexadecanoyl-CoA + Diphosphate  (cytosol)
   Genes: SAG0036_RS118310 or WP_000894040.1

74. fatty-acid--CoA ligase (ISO17), EC 6.2.1.3
   ATP + CoA + Fatty acid (Iso-C17:0) ⇌ AMP + fa11coa, Iso-C17:0 CoA Isoheptadecanoyl-CoA + Diphosphate  (cytosol)
   Genes: SAG0036_RS118310 or WP_000894040.1

75. 3-hydroxyacyl-CoA dehydrogenase (acetoacetyl-CoA), EC 1.1.1.35
   Acetoacetyl-CoA + H+ + NADH ⇌ (S)-3-hydroxybutanoyl-CoA(4-) + NAD+  (cytosol)
   Genes: (SAG0036_RS115560 and unknown gene) or SAG0036_RS115560

76. 3-hydroxyacyl-CoA dehydratase (3-hydroxybutanoyl-CoA), EC 4.2.1.17
   (S)-3-hydroxybutanoyl-CoA(4-) ⇌ crotonoyl-CoA(4-) + H2O  (cytosol)
   Genes: WP_000667365.1

77. 3-hydroxyacyl-CoA dehydrogenase (3-oxohexanoyl-CoA), EC 1.1.1.35
   3-Oxohexanoyl-CoA + H+ + NADH ⇌ (S)-3-Hydroxyhexanoyl-CoA + NAD+  (cytosol)
   Genes: (unknown gene and SAG0036_RS115560) or SAG0036_RS115560

78. 3-hydroxyacyl-CoA dehydrogenase (3-oxooctanoyl-CoA), EC 1.1.1.35
   3-Oxooctanoyl-CoA + H+ + NADH ⇌ (S)-3-Hydroxyoctanoyl-CoA + NAD+  (cytosol)
   Genes: (unknown gene and SAG0036_RS115560) or SAG0036_RS115560

79. 3-hydroxyacyl-CoA dehydratase (3-hydroxyoctanoyl-CoA), EC 4.2.1.17
   (S)-3-Hydroxyoctanoyl-CoA ⇌ H2O + trans-Oct-2-enoyl-CoA  (cytosol)
   Genes: WP_000667365.1

80. 3-hydroxyacyl-CoA dehydrogenase (3-oxodecanoyl-CoA), EC 1.1.1.35
   3-Oxodecanoyl-CoA + H+ + NADH ⇌ (S)-3-Hydroxydecanoyl-CoA + NAD+  (cytosol)
   Genes: (unknown gene and SAG0036_RS115560) or SAG0036_RS115560

81. 3-hydroxyacyl-CoA dehydratase (3-hydroxydecanoyl-CoA), EC 4.2.1.17
   (S)-3-Hydroxydecanoyl-CoA ⇌ trans-Dec-2-enoyl-CoA + H2O  (cytosol)
   Genes: WP_000667365.1

82. 3-hydroxyacyl-CoA dehydrogenase (3-oxododecanoyl-CoA), EC 1.1.1.35
   3-Oxododecanoyl-CoA + H+ + NADH ⇌ (S)-3-Hydroxydodecanoyl-CoA + NAD+  (cytosol)
   Genes: (unknown gene and SAG0036_RS115560) or SAG0036_RS115560

83. 3-hydroxyacyl-CoA dehydratase (3-hydroxydodecanoyl-CoA), EC 4.2.1.17
   (S)-3-Hydroxydodecanoyl-CoA ⇌ trans-Dodec-2-enoyl-CoA + H2O  (cytosol)
   Genes: WP_000667365.1

84. 3-hydroxyacyl-CoA dehydrogenase (3-oxotetradecanoyl-CoA), EC 1.1.1.35
   3-Oxotetradecanoyl-CoA + H+ + NADH ⇌ (S)-3-Hydroxytetradecanoyl-CoA + NAD+  (cytosol)
   Genes: (SAG0036_RS115560 and unknown gene) or SAG0036_RS115560

85. 3-hydroxyacyl-CoA dehydratase (3-hydroxytetradecanoyl-CoA), EC 4.2.1.17
   (S)-3-Hydroxytetradecanoyl-CoA ⇌ H2O + trans-Tetradec-2-enoyl-CoA  (cytosol)
   Genes: WP_000667365.1

86. 3-hydroxyacyl-CoA dehydrogenase (3-oxohexadecanoyl-CoA), EC 1.1.1.35
   3-oxopalmitoyl-CoA(4-) + H+ + NADH ⇌ (S)-3-Hydroxyhexadecanoyl-CoA + NAD+  (cytosol)
   Genes: (unknown gene and SAG0036_RS115560) or SAG0036_RS115560

87. 3-hydroxyacyl-CoA dehydratase (3-hydroxyhexadecanoyl-CoA), EC 4.2.1.17
   (S)-3-Hydroxyhexadecanoyl-CoA ⇌ H2O + trans-Hexadec-2-enoyl-CoA  (cytosol)
   Genes: WP_000667365.1

88. 3-hydroxyadipyl-CoA dehydrogenase (NADH), EC 1.1.1.35
   (3S)-3-Hydroxyadipyl-CoA + NAD+ → H+ + NADH + 3-Oxoadipyl-CoA  (cytosol)
   Genes: (SAG0036_RS115560 and unknown gene) or SAG0036_RS115560

89. beta-ketoacyl-ACP synthase, EC 2.3.1.41
   Acetyl-ACP + H+ + Malonyl-[acyl-carrier protein] → acyl carrier protein + Acetoacetyl-ACP + CO2  (cytosol)
   Genes: (SAG0036_RS117495 or SAG0036_RS112705) and SAG0036_RS117520

90. 3-oxoacyl-[acyl-carrier-protein] reductase (n-C4:0), EC 1.1.1.100
   Acetoacetyl-ACP + H+ + NADPH ⇌ (3R)-3-Hydroxyacyl-[acyl-carrier protein] + NADP+  (cytosol)
   Genes: SAG0036_RS112670 or SAG0036_RS117500

91. 3-hydroxyacyl-[acyl-carrier-protein] dehydratase (n-C4:0), EC 4.2.1.59
   (3R)-3-Hydroxyacyl-[acyl-carrier protein] → But-2-enoyl-[acyl-carrier protein] + H2O  (cytosol)

92. enoyl-[acyl-carrier-protein] reductase (NADH) (n-C4:0), EC 1.3.1.9
   But-2-enoyl-[acyl-carrier protein] + H+ + NADH → Butyryl-ACP (n-C4:0ACP) + NAD+  (cytosol)

93. 3-oxoacyl-[acyl-carrier-protein] synthase (n-C6:0), EC 2.3.1.41
   Butyryl-ACP (n-C4:0ACP) + H+ + Malonyl-[acyl-carrier protein] → 3-Oxohexanoyl-[acyl-carrier protein] + acyl carrier protein + CO2  (cytosol)
   Genes: (SAG0036_RS112705 or SAG0036_RS117495) and SAG0036_RS117520

94. 3-oxoacyl-[acyl-carrier-protein] reductase (n-C6:0), EC 1.1.1.100
   3-Oxohexanoyl-[acyl-carrier protein] + H+ + NADPH ⇌ (R)-3-Hydroxyhexanoyl-[acyl-carrier protein] + NADP+  (cytosol)
   Genes: SAG0036_RS117500 or SAG0036_RS112670

95. 3-hydroxyacyl-[acyl-carrier-protein] dehydratase (n-C6:0), EC 4.2.1.59
   (R)-3-Hydroxyhexanoyl-[acyl-carrier protein] → H2O + trans-Hex-2-enoyl-[acyl-carrier protein]  (cytosol)

96. enoyl-[acyl-carrier-protein] reductase (NADH) (n-C6:0), EC 1.3.1.9
   H+ + NADH + trans-Hex-2-enoyl-[acyl-carrier protein] → Hexanoyl-ACP (n-C6:0ACP) + NAD+  (cytosol)

97. 3-oxoacyl-[acyl-carrier-protein] synthase (n-C8:0), EC 2.3.1.41
   H+ + Hexanoyl-ACP (n-C6:0ACP) + Malonyl-[acyl-carrier protein] → 3-Oxooctanoyl-[acyl-carrier protein] + acyl carrier protein + CO2  (cytosol)
   Genes: (SAG0036_RS117495 or SAG0036_RS112705) and SAG0036_RS117520

98. 3-oxoacyl-[acyl-carrier-protein] reductase (n-C8:0), EC 1.1.1.100
   3-Oxooctanoyl-[acyl-carrier protein] + H+ + NADPH ⇌ (R)-3-Hydroxyoctanoyl-[acyl-carrier protein] + NADP+  (cytosol)
   Genes: SAG0036_RS112670 or SAG0036_RS117500

99. 3-hydroxyacyl-[acyl-carrier-protein] dehydratase (n-C8:0), EC 4.2.1.59
   (R)-3-Hydroxyoctanoyl-[acyl-carrier protein] → H2O + trans-Oct-2-enoyl-[acyl-carrier protein]  (cytosol)

100. enoyl-[acyl-carrier-protein] reductase (NADH) (n-C8:0), EC 1.3.1.9
   H+ + NADH + trans-Oct-2-enoyl-[acyl-carrier protein] → NAD+ + Octanoyl-ACP (n-C8:0ACP)  (cytosol)

101. 3-oxoacyl-[acyl-carrier-protein] synthase (n-C10:0), EC 2.3.1.41
   H+ + Malonyl-[acyl-carrier protein] + Octanoyl-ACP (n-C8:0ACP) → 3-Oxodecanoyl-[acyl-carrier protein] + acyl carrier protein + CO2  (cytosol)
   Genes: SAG0036_RS117520 and (SAG0036_RS112705 or SAG0036_RS117495)

102. 3-oxoacyl-[acyl-carrier-protein] reductase (n-C10:0), EC 1.1.1.100
   3-Oxodecanoyl-[acyl-carrier protein] + H+ + NADPH ⇌ (R)-3-Hydroxydecanoyl-[acyl-carrier protein] + NADP+  (cytosol)
   Genes: SAG0036_RS117500 or SAG0036_RS112670

103. 3-hydroxyacyl-[acyl-carrier-protein] dehydratase (n-C10:0), EC 4.2.1.59
   (R)-3-Hydroxydecanoyl-[acyl-carrier protein] → H2O + trans-Dec-2-enoyl-[acyl-carrier protein]  (cytosol)

104. enoyl-[acyl-carrier-protein] reductase (NADH) (n-C10:0), EC 1.3.1.9
   H+ + NADH + trans-Dec-2-enoyl-[acyl-carrier protein] → Decanoyl-ACP (n-C10:0ACP) + NAD+  (cytosol)

105. 3-oxoacyl-[acyl-carrier-protein] synthase (n-C12:0), EC 2.3.1.41
   Decanoyl-ACP (n-C10:0ACP) + H+ + Malonyl-[acyl-carrier protein] → 3-Oxododecanoyl-[acyl-carrier protein] + acyl carrier protein + CO2  (cytosol)
   Genes: SAG0036_RS117520 and (SAG0036_RS112705 or SAG0036_RS117495)

106. 3-oxoacyl-[acyl-carrier-protein] reductase (n-C12:0), EC 1.1.1.100
   3-Oxododecanoyl-[acyl-carrier protein] + H+ + NADPH ⇌ (R)-3-Hydroxydodecanoyl-[acyl-carrier protein] + NADP+  (cytosol)
   Genes: SAG0036_RS117500 or SAG0036_RS112670

107. 3-hydroxyacyl-[acyl-carrier-protein] dehydratase (n-C12:0), EC 4.2.1.59
   (R)-3-Hydroxydodecanoyl-[acyl-carrier protein] → H2O + trans-Dodec-2-enoyl-[acyl-carrier protein]  (cytosol)

108. enoyl-[acyl-carrier-protein] reductase (NADH) (n-C12:0), EC 1.3.1.9
   H+ + NADH + trans-Dodec-2-enoyl-[acyl-carrier protein] → Dodecanoyl-ACP (n-C12:0ACP) + NAD+  (cytosol)

109. 3-oxoacyl-[acyl-carrier-protein] synthase (n-C14:0), EC 2.3.1.41
   Dodecanoyl-ACP (n-C12:0ACP) + H+ + Malonyl-[acyl-carrier protein] → 3-Oxotetradecanoyl-[acyl-carrier protein] + acyl carrier protein + CO2  (cytosol)
   Genes: (SAG0036_RS117495 or SAG0036_RS112705) and SAG0036_RS117520

110. 3-oxoacyl-[acyl-carrier-protein] reductase (n-C14:0), EC 1.1.1.100
   3-Oxotetradecanoyl-[acyl-carrier protein] + H+ + NADPH ⇌ (R)-3-Hydroxytetradecanoyl-[acyl-carrier protein] + NADP+  (cytosol)
   Genes: SAG0036_RS112670 or SAG0036_RS117500

111. 3-hydroxyacyl-[acyl-carrier-protein] dehydratase (n-C14:0), EC 4.2.1.59
   (R)-3-Hydroxytetradecanoyl-[acyl-carrier protein] → H2O + trans-Tetradec-2-enoyl-[acyl-carrier protein]  (cytosol)

112. enoyl-[acyl-carrier-protein] reductase (NADH) (n-C14:0), EC 1.3.1.9
   H+ + NADH + trans-Tetradec-2-enoyl-[acyl-carrier protein] → Myristoyl-ACP (n-C14:0ACP) + NAD+  (cytosol)

113. 3-oxoacyl-[acyl-carrier-protein] synthase (n-C16:0), EC 2.3.1.41
   H+ + Malonyl-[acyl-carrier protein] + Myristoyl-ACP (n-C14:0ACP) → 3-Oxohexadecanoyl-[acyl-carrier protein] + acyl carrier protein + CO2  (cytosol)
   Genes: (SAG0036_RS117495 or SAG0036_RS112705) and SAG0036_RS117520

114. 3-oxoacyl-[acyl-carrier-protein] reductase (n-C16:0), EC 1.1.1.100
   3-Oxohexadecanoyl-[acyl-carrier protein] + H+ + NADPH ⇌ R-3-hydroxypalmitoyl-[acyl-carrier protein] + NADP+  (cytosol)
   Genes: SAG0036_RS112670 or SAG0036_RS117500

115. 3-hydroxyacyl-[acyl-carrier-protein] dehydratase (n-C16:0), EC 4.2.1.59
   R-3-hydroxypalmitoyl-[acyl-carrier protein] → H2O + trans-Hexadec-2-enoyl-[acyl-carrier protein]  (cytosol)

116. enoyl-[acyl-carrier-protein] reductase (NADH) (n-C16:0), EC 1.3.1.9
   H+ + NADH + trans-Hexadec-2-enoyl-[acyl-carrier protein] → NAD+ + Palmitoyl-ACP (n-C16:0ACP)  (cytosol)

117. 3-oxoacyl-[acyl-carrier-protein] synthase (n-C18:0), EC 2.3.1.41
   H+ + Malonyl-[acyl-carrier protein] + Palmitoyl-ACP (n-C16:0ACP) → 3-Oxooctadecanoyl-[acyl-carrier protein] + acyl carrier protein + CO2  (cytosol)
   Genes: (SAG0036_RS117495 or SAG0036_RS112705) and SAG0036_RS117520

118. 3-oxoacyl-[acyl-carrier-protein] reductase (n-C18:0), EC 1.1.1.100
   3-Oxooctadecanoyl-[acyl-carrier protein] + H+ + NADPH ⇌ (R)-3-Hydroxyoctadecanoyl-[acyl-carrier protein] + NADP+  (cytosol)
   Genes: SAG0036_RS117500 or SAG0036_RS112670

119. 3-hydroxyacyl-[acyl-carrier-protein] dehydratase (n-C18:0), EC 4.2.1.59
   (R)-3-Hydroxyoctadecanoyl-[acyl-carrier protein] → H2O + trans-octadec-2-enoyl-[acyl-carrier protein]  (cytosol)

120. enoyl-[acyl-carrier-protein] reductase (NADH) (n-C18:0), EC 1.3.1.9
   H+ + NADH + trans-octadec-2-enoyl-[acyl-carrier protein] → NAD+ + Octadecanoyl-ACP (n-C18:0ACP)  (cytosol)

Subsystem: Fatty acid synthesis